# Cardiolipin Biosynthesis CL(18:4(6Z,9Z,12Z,15Z)/18:2(9Z,12Z)/16:0/20:5(5Z,8Z,11Z,14Z,17Z)) (SMP0219850)

Organism: Homo sapiens
Category: Metabolite Pathway / Metabolic

## Summary
Cardiolipin (CL) is an important component of the inner mitochondrial membrane where it constitutes about 20% of the total lipid composition. It is essential for the optimal function of numerous enzymes that are involved in mitochondrial energy metabolism (Wikipedia). Cardiolipin biosynthesis occurs mainly in the mitochondria, but there also exists an alternative synthesis route for CDP-diacylglycerol that takes place in the endoplasmic reticulum. This second route may supplement this pathway. All membrane-localized enzymes are coloured dark green in the image. First, dihydroxyacetone phosphate (or glycerone phosphate) from glycolysis is used by the cytosolic enzyme glycerol-3-phosphate dehydrogenase [NAD(+)] to synthesize sn-glycerol 3-phosphate. Second, the mitochondrial outer membrane enzyme glycerol-3-phosphate acyltransferase esterifies an acyl-group to the sn-1 position of sn-glycerol 3-phosphate to form 1-acyl-sn-glycerol 3-phosphate (lysophosphatidic acid or LPA). Third, the enzyme 1-acyl-sn-glycerol-3-phosphate acyltransferase converts LPA into phosphatidic acid (PA or 1,2-diacyl-sn-glycerol 3-phosphate) by esterifying an acyl-group to the sn-2 position of the glycerol backbone. PA is then transferred to the inner mitochondrial membrane to continue cardiolipin synthesis. Fourth, magnesium-dependent phosphatidate cytidylyltransferase catalyzes the conversion of PA into CDP-diacylglycerol. Fifth, CDP-diacylglycerol--glycerol-3-phosphate 3-phosphatidyltransferase synthesizes phosphatidylglycerophosphate (PGP). Sixth, phosphatidylglycerophosphatase and protein-tyrosine phosphatase dephosphorylates PGP to form phosphatidylglycerol (PG). Last, cardiolipin synthase catalyzes the synthesis of cardiolipin by transferring a phosphatidyl group from a second CDP-diacylglycerol to PG. It requires a divalent metal cation cofactor.

## Proteins
Glycerol-3-phosphate dehydrogenase [NAD(+)], cytoplasmic (GPD1, P21695); 1-Acyl-sn-glycerol-3-phosphate acyltransferase epsilon (AGPAT5, Q9NUQ2); Phosphatidate cytidylyltransferase 2 (CDS2, O95674); CDP-diacylglycerol--glycerol-3-phosphate 3-phosphatidyltransferase, mitochondrial (PGS1, Q32NB8); Phosphatidylglycerophosphatase and protein-tyrosine phosphatase 1 (PTPMT1, Q8WUK0); Cardiolipin synthase (CRLS1, Q9UJA2); Glycerol-3-phosphate acyltransferase

## Genes in the diagram
GPAM

## Metabolites
CDP-DG(16:0/20:5(5Z,8Z,11Z,14Z,17Z)); Coenzyme A; Cytidine monophosphate; Cytidine triphosphate; Dihydroxyacetone phosphate; Glycerol 3-phosphate; Hydrogen Ion; Linoleoyl-CoA; LysoPA(18:4(6Z,9Z,12Z,15Z)/0:0); NAD; NADH; PA(18:4(6Z,9Z,12Z,15Z)/18:2(9Z,12Z)); PG(16:0/16:0); Phosphate; Pyrophosphate; Stearidonoyl-CoA; Water

## Reactions among these elements
1. Dihydroxyacetone phosphate + NADH => Glycerol 3-phosphate + NAD; catalyst: Glycerol-3-phosphate dehydrogenase [NAD(+)], cytoplasmic (GPD1)
2. Stearidonoyl-CoA + Glycerol 3-phosphate => Coenzyme A + LysoPA(18:4(6Z,9Z,12Z,15Z)/0:0); catalyst: Glycerol-3-phosphate acyltransferase (GPAM)

## References
PMID 16678169, PMID 21173190, PMID 22409430, PMID 18238778, PMID 16460752, PMID 24549054, PMID 7772607, PMID 14702039, PMID 17974005